Path2Models BMID000000141940: Aminobenzoate degradation
Organism: Clostridium botulinum A str. ATCC 3502
7 reactions and 3 genes.
The model assigns no subsystems; reactions are grouped by the KEGG pathway of their KEGG reaction, so a group may be only a fragment of its pathway. Arrows are two-way because the pipeline did not curate directions.

reaction | equation | compartment | EC | gene rule | PMID
MNXR1863_i: (S)-3-Hydroxybutanoyl-CoA hydro-lyase | H2O + crotonoyl-CoA(4-) <-> (S)-3-hydroxybutanoyl-CoA(4-) | intracellular | 4.2.1.-, 4.2.1.116, 4.2.1.17, 4.2.1.55 | CBO_RS15735 [CBO3202] | -
MNXR60528_i: R07833 | CoA + 3-hydroxy-5- oxohexanoyl-CoA <-> acetyl-CoA(4-) + (S)-3-hydroxybutanoyl-CoA(4-) | intracellular | 2.3.1.- | - | -
MNXR60527_i: 3-hydroxy-5-oxohexanoyl-CoA:acetate CoA-transferase | acetate + 3-hydroxy-5- oxohexanoyl-CoA <-> acetyl-CoA(4-) + 3-hydroxy-5-oxohexanoate | intracellular | 2.8.3.-, 2.8.3.8 | CBO_RS13965 [CBO2847] or CBO_RS13970 [CBO2848] | -
MNXR60526_i: R07831 | H2O + Dihydrophloroglucinol <-> H(+) + 3-hydroxy-5-oxohexanoate | intracellular | 3.7.1.- | - | -
MNXR7057_i: Gallate carboxy-lyase | H(+) + gallate <-> CO(2) + pyrogallol | intracellular | 4.1.1.59 | - | -
MNXR7438_i: 1,2,3,5-Tetrahydroxybenzene:1,2,3-trihydroxybenzene hydroxytransferase | pyrogallol + 1,2,3,5-tetrahydroxybenzene <-> phloroglucinol + 1,2,3,5-tetrahydroxybenzene | intracellular | 1.97.1.2 | - | -
MNXR56606_i: dihydrophloroglucinol:NADP+ oxidoreductase | H(+) + phloroglucinol + NADPH <-> Dihydrophloroglucinol + NADP(+) | intracellular | 1.3.1.57 | - | -